Reactions with no subsystem in Chloroflexus aurantiacus (strain ATCC 29364 / DSM 637 / Y-400-fl) (part 5 of 5)
Subsystem of Path2Models BMID000000140650, a genome-scale metabolic model of Chloroflexus aurantiacus (strain ATCC 29364 / DSM 637 / Y-400-fl). It holds 735 reactions and 549 genes.

600. MNXR62124_i
   (S)-4,5-dihydroxypentane-2,3-dione <-> (2R,4S)-2-methyl-2,4-dihydroxydihydrofuran-3-one  (intracellular)

601. MNXR62125_i
   H2O + (2R,4S)-2-methyl-2,4-dihydroxydihydrofuran-3-one <-> (2R,4S)-2-methyltetrahydrofuran-2,3,3,4-tetrol  (intracellular)

602. MNXR63184_i
   2-acylglycerol <-> a monoacylglycerol  (intracellular)

603. MNXR14470_i, EC 3.2.1.-, 3.2.1.20, 3.2.1.3
   H2O + nigerose <-> 2 alpha-D-glucose  (intracellular)
   Genes: MetaCyc_GHIY_391_MONOMER or MetaCyc_GHIY_410_MONOMER or MetaCyc_GHIY_1143_MONOMER or MetaCyc_GHIY_1192_MONOMER or MetaCyc_GHIY_1193_MONOMER or MetaCyc_GHIY_1194_MONOMER or MetaCyc_GHIY_1231_MONOMER or MetaCyc_GHIY_1232_MONOMER or MetaCyc_GHIY_1292_MONOMER or MetaCyc_GHIY_1859_MONOMER or MetaCyc_GHIY_3759_MONOMER or MetaCyc_GHIY_3887_MONOMER or MetaCyc_GHIY_4234_MONOMER or MetaCyc_GHIY_4235_MONOMER

604. MNXR36795_i, EC 2.4.1.230
   phosphate + α-kojibiose <-> beta-D-glucose 1-phosphate(2-) + alpha-D-glucose  (intracellular)
   Genes: MetaCyc_GHIY_2206_MONOMER

605. MNXR37313_i
   beta-D-glucose 1-phosphate(2-) <-> alpha-D-glucose 1-phosphate(2-)  (intracellular)

606. alpha,alpha-trehalose:phosphate alpha-D-glucosyltransferase (MNXR33869_i), EC 2.4.1.231
   alpha,alpha-trehalose + phosphate <-> alpha-D-glucose 1-phosphate(2-) + alpha-D-glucose  (intracellular)
   Genes: MetaCyc_GHIY_1289_MONOMER

607. MNXR39720_i, EC 3.2.1.20
   H2O + alpha-maltotriose <-> beta-maltose + alpha-D-glucose  (intracellular)
   Genes: MetaCyc_GHIY_2075_MONOMER

608. MNXR36980_i, EC 5.4.99.16
   alpha,alpha-trehalose <-> beta-maltose  (intracellular)
   Genes: MetaCyc_GHIY_1289_MONOMER

609. MNXR39730_i, EC 2.4.1.25
   beta-D-glucose + alpha-maltotetraose <-> alpha-maltotriose + beta-maltose  (intracellular)
   Genes: MetaCyc_GHIY_3483_MONOMER or MetaCyc_GHIY_4243_MONOMER

610. MNXR62566_i, EC 2.4.1.25
   linear maltodextrin + alpha-D-glucose <-> linear maltodextrin + beta-maltose  (intracellular)
   Genes: MetaCyc_GHIY_3483_MONOMER or MetaCyc_GHIY_4243_MONOMER

611. MNXR61837_i, EC 5.4.99.15
   linear maltodextrin <-> a maltooligosyl-trehalose  (intracellular)
   Genes: MetaCyc_GHIY_1293_MONOMER

612. MNXR61690_i, EC 3.2.1.141
   alpha,alpha-trehalose + linear maltodextrin <-> a maltooligosyl-trehalose  (intracellular)
   Genes: MetaCyc_GHIY_534_MONOMER or MetaCyc_GHIY_558_MONOMER or MetaCyc_GHIY_770_MONOMER or MetaCyc_GHIY_1288_MONOMER or MetaCyc_GHIY_1291_MONOMER or MetaCyc_GHIY_2782_MONOMER

613. MNXR63227_i, EC 3.2.1.68
   H2O + glycogen <-> linear maltodextrin  (intracellular)
   Genes: MetaCyc_GHIY_3404_MONOMER

614. 1,4-alpha-D-Glucan:orthophosphate alpha-D-glucosyltransferase (MNXR59286_i), EC 2.4.1.1
   linear maltodextrin + phosphate <-> linear maltodextrin + alpha-D-glucose 1-phosphate(2-)  (intracellular)
   Genes: MetaCyc_GHIY_805_MONOMER

615. MNXR62565_i, EC 3.2.1.-
   starch + H2O <-> D-glucopyranose + linear maltodextrin + beta-maltose  (intracellular)
   Genes: MetaCyc_GHIY_534_MONOMER or MetaCyc_GHIY_558_MONOMER or MetaCyc_GHIY_770_MONOMER or MetaCyc_GHIY_1288_MONOMER or MetaCyc_GHIY_2782_MONOMER

616. MNXR61672_i, EC 3.2.1.1
   starch + H2O <-> glucose + beta-maltose  (intracellular)
   Genes: MetaCyc_GHIY_534_MONOMER or MetaCyc_GHIY_558_MONOMER or MetaCyc_GHIY_770_MONOMER or MetaCyc_GHIY_1288_MONOMER or MetaCyc_GHIY_2782_MONOMER or MetaCyc_GHIY_3856_MONOMER

617. MNXR63785_i
   H(+) + UDP + alpha,alpha-trehalose <-> D-glucopyranose + UDP-D-glucose(2-)  (intracellular)
   Genes: MetaCyc_GHIY_1289_MONOMER

618. MNXR62592_i, EC 2.4.1.25
   alpha-maltotriose + glucan <-> D-glucopyranose + glucan  (intracellular)
   Genes: MetaCyc_GHIY_3483_MONOMER or MetaCyc_GHIY_4243_MONOMER

619. D-Glucose-1-phosphate phosphohydrolase (MNXR33042_i), EC 3.1.3.10
   H2O + alpha-D-glucose 1-phosphate(2-) <-> D-glucopyranose + phosphate  (intracellular)

620. MNXR61899_i, EC 2.4.1.12
   cellulose + UDP <-> cellulose + UDP-D-glucose(2-)  (intracellular)
   Genes: MetaCyc_GHIY_2133_MONOMER

621. MNXR49662_i, EC 3.2.1.4
   cellodextrin <-> cellulose + H2O  (intracellular)
   Genes: MetaCyc_GHIY_391_MONOMER or MetaCyc_GHIY_410_MONOMER or MetaCyc_GHIY_1143_MONOMER or MetaCyc_GHIY_1192_MONOMER or MetaCyc_GHIY_1193_MONOMER or MetaCyc_GHIY_1194_MONOMER or MetaCyc_GHIY_1231_MONOMER or MetaCyc_GHIY_1232_MONOMER or MetaCyc_GHIY_1292_MONOMER or MetaCyc_GHIY_1859_MONOMER or MetaCyc_GHIY_3759_MONOMER or MetaCyc_GHIY_3887_MONOMER or MetaCyc_GHIY_4234_MONOMER or MetaCyc_GHIY_4235_MONOMER or MetaCyc_GHIY_2199_MONOMER

622. MNXR63367_i, EC 2.4.1.11
   a glucosylated glycogenin + UDP <-> a glucosylated glycogenin + UDP-D-glucose(2-)  (intracellular)
   Genes: MetaCyc_GHIY_3368_MONOMER

623. MNXR37629_i, EC 2.4.1.1
   a long-linear glucan + phosphate <-> a long-linear glucan + alpha-D-glucose 1-phosphate(2-)  (intracellular)
   Genes: MetaCyc_GHIY_805_MONOMER

624. MNXR22483_i, EC 2.4.1.25
   a long-linear glucan + alpha-D-glucose <-> a short glucan  (intracellular)
   Genes: MetaCyc_GHIY_3483_MONOMER or MetaCyc_GHIY_4243_MONOMER

625. MNXR22480_i, EC 3.2.1.1
   H2O + a long-linear glucan <-> a short glucan  (intracellular)
   Genes: MetaCyc_GHIY_534_MONOMER or MetaCyc_GHIY_558_MONOMER or MetaCyc_GHIY_770_MONOMER or MetaCyc_GHIY_1288_MONOMER or MetaCyc_GHIY_2782_MONOMER or MetaCyc_GHIY_3856_MONOMER

626. MNXR37145_i, EC 2.4.1.1
   alpha-maltotetraose + alpha-D-glucose 1-phosphate(2-) <-> glycogen + phosphate  (intracellular)
   Genes: MetaCyc_GHIY_805_MONOMER

627. MNXR61970_i, EC 2.4.1.18
   alpha-D-glucose <-> glycogen  (intracellular)
   Genes: MetaCyc_GHIY_1290_MONOMER

628. MNXR61973_i, EC 2.4.1.1
   limit dextrin + alpha-D-glucose 1-phosphate(2-) <-> glycogen + phosphate  (intracellular)
   Genes: MetaCyc_GHIY_805_MONOMER

629. MNXR37839_i, EC 2.4.1.1
   alpha-D-glucose 1-phosphate(2-) <-> a debranched limit dextrin + phosphate  (intracellular)
   Genes: MetaCyc_GHIY_805_MONOMER

630. MNXR19762_i, EC 3.2.1.33
   beta-D-glucose + a debranched limit dextrin <-> a limit dextrin with short branches + H2O  (intracellular)

631. MNXR63669_i, EC 2.4.1.25
   limit dextrin <-> a limit dextrin with short branches  (intracellular)
   Genes: MetaCyc_GHIY_3483_MONOMER or MetaCyc_GHIY_4243_MONOMER

632. MNXR63884_i, EC 3.2.1.33
   H2O + limit dextrin <-> alpha-maltotetraose + a debranched limit dextrin  (intracellular)
   Genes: MetaCyc_GHIY_3404_MONOMER

633. MNXR39737_i, EC 2.4.1.1
   alpha-maltotriose + alpha-D-glucose 1-phosphate(2-) <-> alpha-maltotetraose + phosphate  (intracellular)
   Genes: MetaCyc_GHIY_805_MONOMER

634. MNXR37560_i, EC 2.4.1.1
   a linear malto-oligosaccharide + phosphate <-> a linear malto-oligosaccharide + alpha-D-glucose 1-phosphate(2-)  (intracellular)
   Genes: MetaCyc_GHIY_805_MONOMER

635. MNXR63885_i, EC 2.4.1.1
   phosphate + alpha-D-glucose <-> alpha-D-glucose 1-phosphate(2-) + alpha-D-glucose  (intracellular)
   Genes: MetaCyc_GHIY_805_MONOMER

636. MNXR62020_i, EC 3.2.1.20
   H2O + alpha-D-glucose <-> alpha-D-glucose + alpha-D-glucose  (intracellular)
   Genes: MetaCyc_GHIY_2075_MONOMER

637. MNXR14493_i, EC 3.2.1.107, 3.2.1.20, 3.2.1.22, 3.2.1.48, 3.2.1.84
   H2O + alpha-maltose <-> 2 alpha-D-glucose  (intracellular)
   Genes: MetaCyc_GHIY_2075_MONOMER

638. MNXR61972_i, EC 2.4.1.21
   ADP + alpha-D-glucose <-> ADP-D-glucose + alpha-D-glucose  (intracellular)
   Genes: MetaCyc_GHIY_3368_MONOMER

639. MNXR61869_i, EC 3.2.1.1
   H2O + alpha-D-glucose <-> alpha-maltopentaose + alpha-D-glucose  (intracellular)
   Genes: MetaCyc_GHIY_534_MONOMER or MetaCyc_GHIY_558_MONOMER or MetaCyc_GHIY_770_MONOMER or MetaCyc_GHIY_1288_MONOMER or MetaCyc_GHIY_2782_MONOMER or MetaCyc_GHIY_3856_MONOMER

640. MNXR61734_i, EC 3.2.1.1, 3.2.1.98
   H2O + alpha-D-glucose <-> alpha-maltohexaose + alpha-D-glucose  (intracellular)
   Genes: MetaCyc_GHIY_534_MONOMER or MetaCyc_GHIY_558_MONOMER or MetaCyc_GHIY_770_MONOMER or MetaCyc_GHIY_1288_MONOMER or MetaCyc_GHIY_2782_MONOMER or MetaCyc_GHIY_3856_MONOMER

641. MNXR61838_i, EC 5.99.1.3
   ATP + double-stranded DNA <-> a negatively supercoiled DNA + ADP + phosphate  (intracellular)
   Genes: MetaCyc_GHIY_3303_MONOMER or MetaCyc_GHIY_1379_MONOMER

642. MNXR20040_i, EC 5.99.1.2
   a negatively supercoiled DNA <-> a relaxed DNA  (intracellular)
   Genes: MetaCyc_GHIY_4291_MONOMER

643. MNXR24087_i, EC 3.1.3.-
   H2O + a protein L-serine phosphate <-> a [protein]-L-serine + phosphate  (intracellular)
   Genes: MetaCyc_GHIY_499_MONOMER or MetaCyc_GHIY_1257_MONOMER or MetaCyc_GHIY_1835_MONOMER or MetaCyc_GHIY_1935_MONOMER or MetaCyc_GHIY_2914_MONOMER or MetaCyc_GHIY_2915_MONOMER or MetaCyc_GHIY_3011_MONOMER or MetaCyc_GHIY_4175_MONOMER

644. MNXR22310_i, EC 5.3.3.1
   cholest-4-en-3-one <-> cholest-5-en-3-one  (intracellular)
   Genes: MetaCyc_GHIY_3859_MONOMER

645. MNXR63918_i, EC 3.1.2.-
   H2O + 3-trans,5-cis-tetradecadienoyl-CoA <-> H(+) + CoA + 3-trans,5-cis-tetradecadienoate  (intracellular)

646. MNXR63919_i
   3-trans,5-cis-tetradecadienoyl-CoA <-> 2-trans,5-cis-tetradecadienoyl-CoA  (intracellular)

647. MNXR24269_i
   H2O + 2-trans,5-cis-tetradecadienoyl-CoA <-> 3-hydroxy-5-cis-tetradecenoyl-CoA  (intracellular)
   Genes: MetaCyc_GHIY_109_MONOMER or MetaCyc_GHIY_1487_MONOMER or MetaCyc_GHIY_1720_MONOMER or MetaCyc_GHIY_3972_MONOMER

648. MNXR22400_i
   cyclic- 3,4-O-oxalyl-L-threonate <-> cyclic-2,3-O-oxalyl-L-threonate  (intracellular)

649. MNXR22398_i
   2,3-diketogulonate <-> 2-carboxy-L-xylonolactone  (intracellular)

650. MNXR22399_i
   H2O + 2-carboxy-L-xylonolactone <-> H(+) + 2-carboxy-L-threo-pentonate  (intracellular)

651. MNXR20571_i, EC 5.1.3.8
   an N-acyl-D-mannosamine <-> an N-acyl-D-glucosamine  (intracellular)
   Genes: MetaCyc_GHIY_1226_MONOMER

652. MNXR19648_i, EC 3.1.21.2
   an AP(apurinic or apyrimidinic) site created by glycosylic bond cleavage <-> AP site removed from DNA  (intracellular)
   Genes: MetaCyc_GHIY_1171_MONOMER

653. MNXR19655_i, EC 3.1.22.4
   DNA combined with exogenous DNA to form a recombinational junction <-> resolution of recombinational junction formation of two intact strands  (intracellular)
   Genes: MetaCyc_GHIY_4215_MONOMER or MetaCyc_GHIY_1158_MONOMER

654. MNXR20037_i, EC 5.3.3.14
   a cis-Δ3-decenoyl-[acp] <-> a trans-Δ2-decenoyl-[acp]  (intracellular)

655. MNXR11325_i, EC 2.7.8.26
   H(+) + GMP(3-) + adenosylcobalamin 5'-phosphate <-> adenosylcobinamide-GDP + alpha-ribazole 5'-phosphate(2-)  (intracellular)
   Genes: MetaCyc_GHIY_1330_MONOMER

656. MNXR62029_i, EC 4.2.1.17
   H2O + methylacrylyl-CoA <-> 3-hydroxy-2-methylpropanoyl-CoA(4-)  (intracellular)
   Genes: MetaCyc_GHIY_109_MONOMER or MetaCyc_GHIY_1487_MONOMER or MetaCyc_GHIY_1720_MONOMER or MetaCyc_GHIY_3972_MONOMER

657. MNXR20312_i
   a protein with oxidized disulfide bonds <-> a protein with reduced sulfide groups  (intracellular)
   Genes: MetaCyc_GHIY_329_MONOMER or MetaCyc_GHIY_1995_MONOMER or MetaCyc_GHIY_3323_MONOMER or MetaCyc_GHIY_3467_MONOMER

658. MNXR63871_i
   ADP + single-stranded DNA + phosphate <-> a supercoiled duplex DNA + ATP  (intracellular)
   Genes: MetaCyc_GHIY_280_MONOMER or MetaCyc_GHIY_793_MONOMER or MetaCyc_GHIY_853_MONOMER or MetaCyc_GHIY_900_MONOMER or MetaCyc_GHIY_1048_MONOMER or MetaCyc_GHIY_1444_MONOMER or MetaCyc_GHIY_2008_MONOMER or MetaCyc_GHIY_3409_MONOMER

659. MNXR20028_i, EC 4.2.99.18
   a 3'-terminal unsaturated sugar + a 5'-phosphopolynucleotide <-> a DNA containing abasic site  (intracellular)
   Genes: MetaCyc_GHIY_855_MONOMER

660. MNXR24138_i, EC 4.2.99.18
   a DNA containing a apyrimidinic site <-> a damaged DNA pyrimidine  (intracellular)
   Genes: MetaCyc_GHIY_855_MONOMER

661. RXN-14006
   S-methyl-5-thio-D-ribulose 1-phosphate(2-) <-> 1-methylthio-xylulose 5-phosphate: C6H11O7PS  (intracellular)

662. MNXR62354_i, EC 2.4.1.227
   H(+) + N-acetylmuramoyl-L-alanyl-D-glutamyl-L-lysyl-D-alanine-diphosphoundecaprenyl-N-acetylglucosamine + UDP <-> N-acetylmuramoyl-L-alanyl-γ-D-glutamyl-L-lysyl- D-alanyl-diphosphoundecaprenol + UDP-N-acetyl-alpha-D-glucosamine(2-)  (intracellular)
   Genes: MetaCyc_GHIY_830_MONOMER

663. MNXR37391_i, EC 2.7.8.13
   ditrans,octacis-undecaprenyl phosphate + UDP-N-acetylmuramoyl-L-alanyl-γ-D-glutamyl-L-lysyl-D-alanine <-> N-acetylmuramoyl-L-alanyl-γ-D-glutamyl-L-lysyl- D-alanyl-diphosphoundecaprenol + UMP(2-)  (intracellular)
   Genes: MetaCyc_GHIY_834_MONOMER

664. MNXR36198_i, EC 2.7.8.13
   UDP-N-acetylmuramoyl-L-alanyl-gamma-D-glutamyl-L-lysyl-D-alanyl-D-alanine(3-) + ditrans,octacis-undecaprenyl phosphate <-> undecaprenyldiphosphonato-N-acetylmuramoyl-L-alanyl-D-gamma-glutamyl-L-lysyl-D-alanyl-D-alanine + UMP(2-)  (intracellular)
   Genes: MetaCyc_GHIY_834_MONOMER

665. MNXR61617_i, EC 2.7.8.6
   UMP(2-) + α-D-galactosyl-diphosphoundecaprenol <-> ditrans,octacis-undecaprenyl phosphate + UDP-alpha-D-galactose  (intracellular)
   Genes: MetaCyc_GHIY_1045_MONOMER or MetaCyc_GHIY_1169_MONOMER or MetaCyc_GHIY_1618_MONOMER or MetaCyc_GHIY_1656_MONOMER or MetaCyc_GHIY_3564_MONOMER or MetaCyc_GHIY_4149_MONOMER

666. MNXR62269_i, EC 2.7.8.-
   UDP-N-acetylmuramoyl-L-alanyl-D-glutamyl-6-carboxy-L-lysyl-D-alanyl-D-alanine + trans,octacis-decaprenyl phosphate <-> N-acetylmuramoyl-pentapeptide-diphospho-decaprenol + UMP(2-)  (intracellular)
   Genes: MetaCyc_GHIY_834_MONOMER

667. MNXR62270_i, EC 2.4.1.227
   H(+) + N-acetylglucosamine--N-acetylmuramyl-(pentapeptide) pyrophosphoryl-decaprenol + UDP <-> N-acetylmuramoyl-pentapeptide-diphospho-decaprenol + UDP-N-acetyl-alpha-D-glucosamine(2-)  (intracellular)
   Genes: MetaCyc_GHIY_830_MONOMER

668. RXN-14025
   UMP(2-) + H2O <-> uridine + phosphate  (intracellular)
   Genes: MetaCyc_GHIY_2943_MONOMER

669. MNXR61873_i, EC 3.1.1.29
   H2O + N-substituted aminoacyl-tRNA <-> an N-substituted amino acid + polynucleotide  (intracellular)
   Genes: MetaCyc_GHIY_1824_MONOMER

670. L-Leucyl-tRNA:protein leucyltransferase (MNXR59540_i), EC 2.3.2.6
   Leu-tRNA(Leu) + protein polypeptide chain <-> L-leucyl-protein + polynucleotide  (intracellular)
   Genes: MetaCyc_GHIY_3679_MONOMER

671. MNXR62606_i, EC 3.1.1.29
   H2O + Asn-tRNA(Asn) <-> 2 H(+) + L-asparagine zwitterion + tRNA(Asn)  (intracellular)
   Genes: MetaCyc_GHIY_1824_MONOMER

672. MNXR63873_i, EC 2.7.7.-
   single-stranded DNA <-> a short RNA Segment  (intracellular)
   Genes: MetaCyc_GHIY_3199_MONOMER

673. MNXR62778_i
   H(+) + H2O + N-methylmyosmine <-> H(+) + pseudooxynicotine  (intracellular)

674. MNXR20475_i, EC 2.7.1.95
   H(+) + a kanamycin-3-phosphate + ADP <-> kanamycins + ATP  (intracellular)
   Genes: MetaCyc_GHIY_409_MONOMER or MetaCyc_GHIY_2747_MONOMER or MetaCyc_GHIY_3606_MONOMER or MetaCyc_GHIY_3820_MONOMER

675. MNXR62348_i, EC 3.4.16.4
   a peptidoglycan dimer (meso-diaminopimelate containing) + 2 H2O <-> a peptidoglycan with D,D cross-links (meso-diaminopimelate containing) + 2 D-alanine zwitterion + Undecaprenyl diphosphate  (intracellular)
   Genes: MetaCyc_GHIY_836_MONOMER

676. MNXR21182_i
   4 H2O + 2 a peptidoglycan dimer (mycobacteria) <-> H(+) + a peptidoglycan with D,D cross-links (mycobacteria) + 4 D-alanine zwitterion + ω, mono-trans,octa-cis-decaprenyl diphosphate  (intracellular)

677. MNXR21372_i, EC 2.4.1.-
   H(+) + ω, mono-trans,octa-cis-decaprenyl diphosphate + a peptidoglycan dimer (mycobacteria) <-> 2 N-acetylglucosamine--N-acetylmuramyl-(pentapeptide) pyrophosphoryl-decaprenol  (intracellular)

678. MNXR21181_i
   4 H2O + 2 a peptidoglycan dimer (mycobacteria) <-> H(+) + a peptidoglycan with L,D cross-links (mycobacteria) + 4 D-alanine zwitterion + ω, mono-trans,octa-cis-decaprenyl diphosphate  (intracellular)

679. MNXR62347_i, EC 2.4.1.129
   H(+) + a peptidoglycan dimer (S. aureus) + Undecaprenyl diphosphate <-> 2 undecaprenyldiphospho-N-acetyl-(N-acetylglucosaminyl)muramoyl-L-alanyl-D-isoglutaminyl-(glycyl)5-L-lysyl-D-alanyl-D-alanine  (intracellular)
   Genes: MetaCyc_GHIY_121_MONOMER or MetaCyc_GHIY_836_MONOMER or MetaCyc_GHIY_1975_MONOMER

680. MNXR62357_i, EC 2.4.1.129
   H(+) + a peptidoglycan dimer (E. faeciums) + Undecaprenyl diphosphate <-> 2 N-acetylmuramoyl-L-alanyl-D-isoglutaminyl-N-(β-D-asparaginyl)-L-lysyl-D-alanyl-D-alanine-diphosphoundecaprenyl-N-acetylglucosamine  (intracellular)
   Genes: MetaCyc_GHIY_121_MONOMER or MetaCyc_GHIY_836_MONOMER or MetaCyc_GHIY_1975_MONOMER

681. MNXR61525_i, EC 2.4.1.129
   undecaprenyldiphosphonato-N-acetyl-(N-acetylglucosaminyl)muramoyl-L-alanyl-gamma-D-glutamyl-L-lysyl-D-alanyl-D-alanine + peptidoglycan <-> peptidoglycan + Undecaprenyl diphosphate  (intracellular)
   Genes: MetaCyc_GHIY_121_MONOMER or MetaCyc_GHIY_836_MONOMER or MetaCyc_GHIY_1975_MONOMER

682. MNXR61699_i, EC 3.2.1.17
   H2O + peptidoglycan <-> N-acetyl-D-glucosamine + a peptidoglycan with cleaved N-acetyl-glucosamine  (intracellular)
   Genes: MetaCyc_GHIY_991_MONOMER

683. MNXR63920_i, EC 2.4.1.129
   H(+) + a peptidoglycan dimer (meso-diaminopimelate containing) + Undecaprenyl diphosphate <-> 2 N-acetylmuramoyl-L-alanyl-D-glutamyl-meso-2,6-diaminopimelyl-D-alanyl-D-alanine-diphosphoundecaprenyl-N-acetylglucosamine  (intracellular)
   Genes: MetaCyc_GHIY_121_MONOMER or MetaCyc_GHIY_836_MONOMER or MetaCyc_GHIY_1975_MONOMER

684. MNXR62355_i, EC 2.4.1.129
   H(+) + a peptidoglycan dimer (tetrapeptide) + Undecaprenyl diphosphate <-> 2 N-acetylmuramoyl-L-alanyl-D-isoglutaminyl-N-(β-D-asparaginyl)-L-lysyl-D-alanine-diphosphoundecaprenyl-N-acetylglucosamine  (intracellular)
   Genes: MetaCyc_GHIY_121_MONOMER or MetaCyc_GHIY_836_MONOMER or MetaCyc_GHIY_1975_MONOMER

685. MNXR49336_i, EC 5.2.1.8
   peptidylproline (ω = 180) <-> peptidylproline (ω = 0)  (intracellular)
   Genes: MetaCyc_GHIY_943_MONOMER or MetaCyc_GHIY_1136_MONOMER or MetaCyc_GHIY_3197_MONOMER or MetaCyc_GHIY_3357_MONOMER or MetaCyc_GHIY_266_MONOMER or MetaCyc_GHIY_3110_MONOMER

686. MNXR61477_i, EC 3.8.1.10, 3.8.1.2
   H2O + an (S)-2-haloacid <-> (R)-2-hydroxyacid + halide  (intracellular)
   Genes: MetaCyc_GHIY_3166_MONOMER

687. MNXR62032_i, EC 5.1.99.1
   (S)-methylmalonyl-CoA <-> (R)-methylmalonyl-CoA  (intracellular)
   Genes: MetaCyc_GHIY_3332_MONOMER

688. MNXR19900_i, EC 3.4.21.75
   a mature protein <-> a protein precursor  (intracellular)
   Genes: MetaCyc_GHIY_3160_MONOMER

689. MNXR22021_i, EC 3.1.1.1
   H2O + salicyl-6-hydroxy-2-cyclohexene-on-oyl <-> H(+) + salicyl alcohol + 6-hydroxy-2-cyclohexen-one-carboxylate  (intracellular)
   Genes: MetaCyc_GHIY_1932_MONOMER

690. MNXR22022_i, EC 3.1.1.1
   H2O + benzyl-6-hydroxy-2-cyclohexene-on-oyl <-> H(+) + benzyl alcohol + 6-hydroxy-2-cyclohexen-one-carboxylate  (intracellular)
   Genes: MetaCyc_GHIY_1932_MONOMER

691. MNXR19906_i, EC 3.4.21.88
   cleaved repressor LexA <-> repressor LexA  (intracellular)
   Genes: MetaCyc_GHIY_516_MONOMER

692. MNXR20373_i, EC 2.7.1.6
   H(+) + alpha-D-galactose 1-phosphate(2-) + ADP <-> ATP + alpha-D-galactose  (intracellular)
   Genes: MetaCyc_GHIY_4055_MONOMER

693. MNXR8754_i, EC 5.1.3.3, 5.1.3.-
   beta-D-galactose <-> alpha-D-galactose  (intracellular)

694. MNXR62209_i, EC 3.1.1.1
   H2O + methyl (-)-jasmonate <-> H(+) + methanol + jasmonate  (intracellular)
   Genes: MetaCyc_GHIY_1932_MONOMER

695. MNXR21002_i, EC 3.1.1.1
   H(+) + methanol + indole-3-acetate <-> methyl indole-3-acetate + H2O  (intracellular)
   Genes: MetaCyc_GHIY_1932_MONOMER

696. MNXR24752_i, EC 3.1.1.1
   H(+) + methanol + salicylate <-> methyl salicylate + H2O  (intracellular)
   Genes: MetaCyc_GHIY_1932_MONOMER

697. RXN-14026
   CMP + H2O <-> cytidine + phosphate  (intracellular)
   Genes: MetaCyc_GHIY_2943_MONOMER

698. MNXR24228_i, EC 3.5.1.28
   GlcNAc-1,6-anhMurNAc-L-Ala-γ-D-Glu-DAP-D-Ala + H2O <-> N-acetyl-β-D-glucosamine(anhydrous)-N-acetylmuramate + L-alanyl-gamma-D-glutamyl-meso-diaminopimelate-D-alanine  (intracellular)
   Genes: MetaCyc_GHIY_289_MONOMER or MetaCyc_GHIY_973_MONOMER or MetaCyc_GHIY_2039_MONOMER or MetaCyc_GHIY_2290_MONOMER or MetaCyc_GHIY_3078_MONOMER

699. MNXR21362_i, EC 1.1.98.2
   6-O-phosphono-D-glucono-1,5-lactone + a reduced cofactor F420 <-> beta-D-glucose 6-phosphate(2-) + an oxidized factor F420  (intracellular)
   Genes: MetaCyc_GHIY_543_MONOMER

700. MNXR22368_i, EC 5.3.3.1
   3-oxo-24-ethyl-cholest-5-ene <-> 3-oxo-24-ethyl-cholest-4-ene  (intracellular)

701. MNXR62083_i, EC 2.4.2.2
   H(+) + pyrimidine nucleoside + phosphate <-> alpha-D-ribose 1-phosphate(2-) + pyrimidine nucleobase  (intracellular)
   Genes: MetaCyc_GHIY_512_MONOMER

702. MNXR22478_i, EC 3.2.1.1
   starch + H2O <-> a large-branched glucan  (intracellular)
   Genes: MetaCyc_GHIY_534_MONOMER or MetaCyc_GHIY_558_MONOMER or MetaCyc_GHIY_770_MONOMER or MetaCyc_GHIY_1288_MONOMER or MetaCyc_GHIY_2782_MONOMER or MetaCyc_GHIY_3856_MONOMER

703. MNXR62102_i, EC 2.5.1.17
   ATP + cob(I)yrinate a,c-diamide <-> adenosylcob(III)yrinate a,c-diamide + triphosphate(4-)  (intracellular)
   Genes: MetaCyc_GHIY_3779_MONOMER or MetaCyc_GHIY_2832_MONOMER

704. MNXR61929_i, EC 4.1.99.3
   cyclobutadipyrimidine <-> DNA-Adjacent-Pyrimidines  (intracellular)
   Genes: MetaCyc_GHIY_2043_MONOMER or MetaCyc_GHIY_781_MONOMER or MetaCyc_GHIY_3828_MONOMER

705. MNXR24190_i, EC 6.5.1.-
   a 3' half-tRNA molecule with a hydroxyl on its 5' end <-> a ligated tRNA  (intracellular)
   Genes: MetaCyc_GHIY_328_MONOMER

706. D-glycero-beta-D-manno-heptose-7-phosphate aldose-ketose-isomerase (MNXR19002_i), EC 5.3.1.28
   sedoheptulose 7-phosphate(2-) <-> D-glycero-D-manno-heptose 7-phosphate  (intracellular)
   Genes: MetaCyc_GHIY_302_MONOMER

707. MNXR63326_i
   H2O + 1D-myo-inositol (2) monophosphate <-> myo-inositol + phosphate  (intracellular)

708. MNXR62244_i, EC 3.1.3.25
   myo-inositol + phosphate <-> 1D-myo-inositol (5)-monophosphate + H2O  (intracellular)

709. MNXR37344_i, EC 3.1.3.25
   H2O + myo-inositol monophosphate <-> myo-inositol + phosphate  (intracellular)
   Genes: MetaCyc_GHIY_2981_MONOMER or MetaCyc_GHIY_3671_MONOMER

710. MNXR58022_i, EC 3.1.3.25
   H2O + 1D-myo-inositol 6-phosphate(2-) <-> myo-inositol + phosphate  (intracellular)

711. MNXR9565_i, EC 1.14.11.34
   H(+) + H2O + guanidine + (S)-1-pyrroline-5-carboxylate <-> H(+) + N(omega)-hydroxyarginine  (intracellular)

712. MNXR63104_i, EC 3.2.1.21
   H2O + neolinustatin <-> beta-D-glucose + lotaustralin  (intracellular)
   Genes: MetaCyc_GHIY_1702_MONOMER

713. MNXR49061_i, EC 3.2.1.21
   beta-D-glucose + a non glucosylated glucose acceptor <-> beta-D-glucoside + H2O  (intracellular)
   Genes: MetaCyc_GHIY_1702_MONOMER

714. cellobiose glucohydrolase (MNXR10073_i), EC 3.2.1.108, 3.2.1.21, 3.2.1.74
   2 beta-D-glucose <-> beta-cellobiose + H2O  (intracellular)
   Genes: MetaCyc_GHIY_1702_MONOMER

715. 3-Ketolactose galactohydrolase (MNXR59713_i), EC 3.2.1.23
   H2O + 3'-ketolactose <-> beta-D-glucose + 3-keto-beta-D-galactose  (intracellular)
   Genes: MetaCyc_GHIY_3758_MONOMER

716. MNXR63103_i, EC 3.2.1.21
   H2O + linustatin <-> beta-D-glucose + linamarin  (intracellular)
   Genes: MetaCyc_GHIY_1702_MONOMER

717. MNXR23025_i, EC 3.2.1.21
   H2O + cis-beta-D-glucosyl-2-hydroxycinnamate <-> beta-D-glucose + cis-2-coumarate  (intracellular)
   Genes: MetaCyc_GHIY_1702_MONOMER

718. MNXR63102_i, EC 3.2.1.21
   H2O + (R)-4-hydroxymandelonitrile beta-D-glucoside <-> beta-D-glucose + hydrogen cyanide + 4-hydroxybenzaldehyde  (intracellular)
   Genes: MetaCyc_GHIY_1702_MONOMER

719. MNXR61892_i, EC 3.2.1.108, 3.2.1.23
   H2O + alpha-lactose <-> beta-D-glucose + beta-D-galactose  (intracellular)
   Genes: MetaCyc_GHIY_3758_MONOMER

720. MNXR22118_i, EC 3.2.1.23
   2 H2O + XLLG xyloglucan oligosaccharide <-> 2 beta-D-galactose + XXXG xyloglucan oligosaccharide  (intracellular)
   Genes: MetaCyc_GHIY_3758_MONOMER

721. MNXR22117_i, EC 3.2.1.23
   H2O + XLXG xyloglucan oligosaccharide <-> beta-D-galactose + XXXG xyloglucan oligosaccharide  (intracellular)
   Genes: MetaCyc_GHIY_3758_MONOMER

722. MNXR22116_i, EC 3.2.1.23
   H2O + XXLG xyloglucan oligosaccharide <-> beta-D-galactose + XXXG xyloglucan oligosaccharide  (intracellular)
   Genes: MetaCyc_GHIY_3758_MONOMER

723. MNXR61701_i, EC 3.2.1.23
   H2O + a beta-D-galactoside <-> beta-D-galactose + a non galactosylated galactose acceptor  (intracellular)
   Genes: MetaCyc_GHIY_3758_MONOMER

724. MNXR62226_i, EC 4.1.2.25
   glycolaldehyde + 2-amino-6-(hydroxymethyl)-7,8-dihydropteridin-4-ol <-> 7,8-dihydromonapterin  (intracellular)
   Genes: MetaCyc_GHIY_169_MONOMER

725. MNXR23435_i, EC 3.1.3.1
   ethanol + phosphate <-> ethyl phosphate(2-) + H2O  (intracellular)
   Genes: MetaCyc_GHIY_2779_MONOMER

726. MNXR37688_i, EC 6.2.1.26
   ADP + phosphate + 4-(2'-carboxyphenyl)-4-oxobutyryl-CoA <-> CoA + 2-succinatobenzoate + ATP  (intracellular)
   Genes: MetaCyc_GHIY_104_MONOMER

727. MNXR9339_i, EC 3.1.3.73
   H2O + adenosylcobalamin 5'-phosphate <-> adenosylcobalamin + phosphate  (intracellular)
   Genes: MetaCyc_GHIY_1331_MONOMER

728. MNXR2316_i, EC 6.3.3.2
   (6R)-5,10-methenyltetrahydrofolate + ADP + phosphate <-> (6S)-5-formyltetrahydrofolate(2-) + ATP  (intracellular)
   Genes: MetaCyc_GHIY_2714_MONOMER

729. MNXR48354_i, EC 5.4.99.12
   a tRNA pseudouridine38-40 <-> a tRNA uridine38-40  (intracellular)
   Genes: MetaCyc_GHIY_3312_MONOMER or MetaCyc_GHIY_2623_MONOMER

730. UDP-N-acetyl-D-mannosamine:N-acetyl-beta-D-glucosaminyldiphosphoundecaprenol beta-1,4-N-acetylmannosaminyltransferase (MNXR56891_i), EC 2.4.1.187
   H(+) + UDP + N-acetyl-beta-D-mannosaminyl-(1->4)-N-acetyl-D-glucosaminyl undecaprenyl diphosphate <-> N-acetyl-D-glucosaminyldiphospho-ditrans,octacis-undecaprenol + UDP-N-acetyl-alpha-D-mannosamine  (intracellular)
   Genes: MetaCyc_GHIY_1617_MONOMER or MetaCyc_GHIY_2586_MONOMER

731. MNXR61487_i, EC 2.1.1.63
   a DNA containing 6-O-methylguanine + peptidyl-cysteine <-> DNA (without 6-O-methylguanine) + a protein-S-methyl-L-cysteine  (intracellular)
   Genes: MetaCyc_GHIY_485_MONOMER or MetaCyc_GHIY_1540_MONOMER

732. BIOMASS_REACTION
   glycine + L-tyrosine zwitterion + L-aspartate(1-) + L-lysinium(1+) + L-threonine zwitterion + L-isoleucine zwitterion + L-leucine zwitterion + L-valine zwitterion + L-argininium(1+) + L-asparagine zwitterion + glutamate(1-) + L-glutamine zwitterion + L-proline + L-histidine zwitterion + L-alanine zwitterion + L-serine + L-cysteine zwitterion + L-methionine zwitterion + L-phenylalanine + L-tryptophan zwitterion + AMP + GMP(3-) + CMP + UMP(2-) + dAMP + dGMP(2-) + dCMP(2-) + dTMP + glycogen + ATP -> ADP + phosphate + biomass  (biomass)

733. ATP:protein phosphotransferase (MNXR59119_i), EC 2.7.1.13, 2.7.11.1, 2.7.11.10, 2.7.11.11, 2.7.11.12, 2.7.11.13, 2.7.11.17, 2.7.11.21, 2.7.11.22, 2.7.11.24, 2.7.11.25, 2.7.11.30, 2.7.11.8, 2.7.11.9, 2.7.12.1, 2.7.12.2
   ATP + protein polypeptide chain <-> a phosphoprotein + ADP  (intracellular)
   Genes: MetaCyc_GHIY_4_MONOMER or MetaCyc_GHIY_60_MONOMER or MetaCyc_GHIY_65_MONOMER or MetaCyc_GHIY_1069_MONOMER or MetaCyc_GHIY_1883_MONOMER or MetaCyc_GHIY_2009_MONOMER or MetaCyc_GHIY_2913_MONOMER or MetaCyc_GHIY_3687_MONOMER or MetaCyc_GHIY_4176_MONOMER or MetaCyc_GHIY_257_MONOMER or MetaCyc_GHIY_3585_MONOMER

734. Phosphoprotein phosphohydrolase (MNXR59120_i), EC 3.1.3.16
   H2O + a phosphoprotein <-> protein polypeptide chain + phosphate  (intracellular)
   Genes: MetaCyc_GHIY_166_MONOMER or MetaCyc_GHIY_1869_MONOMER

735. MNXR20651_i, EC 2.7.4.1
   ATP + long chain polyphosphate <-> long chain polyphosphate + ADP  (intracellular)
   Genes: MetaCyc_GHIY_2789_MONOMER